A KEGG organism pathway
Organism: Rhodococcus erythropolis PR4 (Prokaryotes > Bacteria > Actinomycetota > Rhodococcus) (part 7 of 10)
Projected from a reference pathway through KEGG orthologs, so not all of it need apply to this organism.

[Further reactions]
* 1,6-Anhydro-N-acetyl-beta-muramate <=> N-Acetylmuramic acid 6-phosphate. ATP + 1,6-Anhydro-N-acetyl-beta-muramate + H2O <=> ADP + N-Acetylmuramic acid 6-phosphate (R12755, EC 2.7.1.170). Catalysed by anhydro-N-acetylmuramic acid kinase: RER_12160.
* dTDP-4-oxo-6-deoxy-D-glucose <=> dTDP-4-amino-4,6-dideoxy-D-galactose. dTDP-4-amino-4,6-dideoxy-D-galactose + 2-Oxoglutarate <=> dTDP-4-oxo-6-deoxy-D-glucose + L-Glutamate (R04438, EC 2.6.1.59). Catalysed by dTDP-4-amino-4,6-dideoxygalactose transaminase: RER_24530.
* Prephenate <=> 3-(4-Hydroxyphenyl)pyruvate. Prephenate + NAD+ <=> 3-(4-Hydroxyphenyl)pyruvate + CO2 + NADH + H+ (R01728, EC 1.3.1.12). Catalysed by prephenate dehydrogenase: tyrA (RER_03280).
* L-Ornithine <=> D-Ornithine (R00672, EC 5.1.1.12). Catalysed by ornithine racemase: RER_40570.
* L-Arogenate <=> L-Phenylalanine. L-Arogenate <=> L-Phenylalanine + H2O + CO2 (R00691, EC 4.2.1.51). Catalysed by prephenate dehydratase: pheA.
* UDP-glucose <=> UDP-6-sulfoquinovose. UDP-glucose + Sulfite <=> UDP-6-sulfoquinovose + H2O (R05775, EC 3.13.1.1). Catalysed by UDP-sulfoquinovose synthase: RER_49950.
* Sphingosine 1-phosphate <=> Ethanolamine phosphate. Sphingosine 1-phosphate <=> Ethanolamine phosphate + Hexadecenal (R06516, EC 4.1.2.27). Catalysed by sphinganine-1-phosphate aldolase: RER_34650, RER_58030.
* Betaine aldehyde <=> Betaine. Betaine aldehyde + NAD+ + H2O <=> Betaine + NADH + 2 H+ (R02565, EC 1.2.1.8). Catalysed by betaine-aldehyde dehydrogenase: RER_44110.
* Betaine aldehyde <=> Betaine. Betaine aldehyde + NADP+ + H2O <=> Betaine + NADPH + 2 H+ (R02566, EC 1.2.1.8). Catalysed by betaine-aldehyde dehydrogenase: RER_44110.
* Nitrite <=> Ammonia. Ammonia + 3 NAD+ + 2 H2O <=> Nitrite + 3 NADH + 3 H+ (R00787, EC 1.7.1.15). Catalysed by nitrite reductase (NADH) large subunit: nirB (RER_22070); nitrite reductase (NADH) small subunit: nirD (RER_22080).
* UDP-alpha-D-galactose <=> UDP-alpha-D-galactofuranose (R00505, EC 5.4.99.9). Catalysed by UDP-galactopyranose mutase: glf (RER_02110).
* Hexadecanoic acid <=> Palmitoyl-CoA. ATP + Hexadecanoic acid + CoA <=> AMP + Palmitoyl-CoA + Diphosphate (R01280, EC 6.2.1.3). Catalysed by long-chain-fatty-acid---CoA ligase: fadD (RER_00850), RER_01230, RER_03730, fadD15 (RER_35860), fadD (RER_40330), fadD (RER_40980), RER_49100, RER_49230, RER_51960, RER_54940, fadD (RER_54990), RER_55800.
* Ubiquinone + NADH + H+ => Ubiquinol + NAD+. Ubiquinone + NADH + H+ + 4 H+ <=> Ubiquinol + NAD+ + 4 H+ (R11945, EC 7.1.1.2). Catalysed by NADH-quinone oxidoreductase subunit A: nuoA (RER_27270); NADH-quinone oxidoreductase subunit B: nuoB (RER_27260); NADH-quinone oxidoreductase subunit C: nuoC (RER_27250); NADH-quinone oxidoreductase subunit D: nuoD (RER_27240); NADH-quinone oxidoreductase subunit E: nuoE (RER_27230); NADH-quinone oxidoreductase subunit F: nuoF (RER_27220); NADH-quinone oxidoreductase subunit G: nuoG (RER_27210); NADH-quinone oxidoreductase subunit H: nuoH (RER_27200); NADH-quinone oxidoreductase subunit I: nuoI (RER_27190); NADH-quinone oxidoreductase subunit J: nuoJ (RER_27180); NADH-quinone oxidoreductase subunit K: nuoK (RER_27170); NADH-quinone oxidoreductase subunit L: nuoL (RER_27160); NADH-quinone oxidoreductase subunit M: nuoM (RER_27150); NADH-quinone oxidoreductase subunit N: nuoN (RER_27140).
* D-Ribose 5-phosphate <=> 5-Phospho-alpha-D-ribose 1-diphosphate. ATP + D-Ribose 5-phosphate <=> AMP + 5-Phospho-alpha-D-ribose 1-diphosphate (R01049, EC 2.7.6.1). Catalysed by ribose-phosphate pyrophosphokinase: prs (RER_43110).
* D-Ribose 5-phosphate + D-Glyceraldehyde 3-phosphate + L-Glutamine <=> Pyridoxal phosphate. D-Ribose 5-phosphate + D-Glyceraldehyde 3-phosphate + L-Glutamine <=> Pyridoxal phosphate + L-Glutamate + 3 H2O + Orthophosphate (R10089, EC 4.3.3.6). Catalysed by pyridoxal 5'-phosphate synthase pdxS subunit: pdx1 (RER_29090); pyridoxal 5'-phosphate synthase pdxT subunit: pdx2 (RER_29150).
* 2-Oxoadipate <=> Glutaryl-CoA. 2-Oxoadipate + CoA + NAD+ <=> Glutaryl-CoA + CO2 + NADH + H+ (R01933, EC 1.2.1.-). Catalysed by dihydrolipoyl dehydrogenase: lpd.
* 3-Dehydroshikimate <=> 3,4-Dihydroxybenzoate. 3-Dehydroshikimate <=> 3,4-Dihydroxybenzoate + H2O (R01627, EC 4.2.1.118). Catalysed by 3-dehydroshikimate dehydratase: RER_38070.
* 6-Deoxy-6-sulfo-D-fructose <=> 6-Deoxy-6-sulfo-D-fructose 1-phosphate. ATP + 6-Deoxy-6-sulfo-D-fructose <=> ADP + 6-Deoxy-6-sulfo-D-fructose 1-phosphate (R10970, EC 2.7.1.184). Catalysed by sulfofructose kinase: RER_52760.
* Malonyl-[acyl-carrier protein] + Hexadecanoyl-[acp] <=> 3-Oxostearoyl-[acp]. Hexadecanoyl-[acp] + Malonyl-[acyl-carrier protein] <=> 3-Oxostearoyl-[acp] + Acyl-carrier protein + CO2 (R07762, EC 2.3.1.-). Catalysed by fatty acid synthase, bacteria type: fas1.
* 3-Oxostearoyl-[acp] <=> (3R)-3-Hydroxyoctadecanoyl-[acyl-carrier protein]. 3-Oxostearoyl-[acp] + NADPH + H+ <=> (3R)-3-Hydroxyoctadecanoyl-[acyl-carrier protein] + NADP+ (R07763, EC 1.1.1.100, 2.3.1.-). Catalysed by 3-oxoacyl-[acyl-carrier protein] reductase: RER_11200, RER_37170, RER_47660, RER_48420, RER_49000, RER_49160, RER_49180, RER_49520, RER_50700, fabG, RER_52400, RER_54510; fatty acid synthase, bacteria type: fas1.
* (3R)-3-Hydroxyoctadecanoyl-[acyl-carrier protein] <=> (2E)-Octadecenoyl-[acp]. (3R)-3-Hydroxyoctadecanoyl-[acyl-carrier protein] <=> (2E)-Octadecenoyl-[acp] + H2O (R07764, EC 2.3.1.-). Catalysed by fatty acid synthase, bacteria type: fas1.
* (2E)-Octadecenoyl-[acp] <=> Octadecanoyl-[acyl-carrier protein]. (2E)-Octadecenoyl-[acp] + NADH + H+ <=> Octadecanoyl-[acyl-carrier protein] + NAD+ (R07765, EC 2.3.1.-). Catalysed by fatty acid synthase, bacteria type: fas1.
* Octanoic acid <=> [Lipoyl-carrier protein E2]-N6-octanoyl-L-lysine. ATP + Octanoic acid + Lipoyl-carrier protein E2 <=> [Lipoyl-carrier protein E2]-N6-octanoyl-L-lysine + AMP + Diphosphate (R12429, EC 6.3.1.20). Catalysed by lipoate---protein ligase: RER_26830.
* Retinol <=> Retinal. Retinol + NAD+ <=> Retinal + NADH + H+ (R02124, EC 1.1.1.1). Catalysed by S-(hydroxymethyl)glutathione dehydrogenase / alcohol dehydrogenase: RER_36780; alcohol dehydrogenase, propanol-preferring: adh (RER_23910), RER_34240, RER_56820.
* CoA <=> Acyl-carrier protein. CoA + Apo-[acyl-carrier protein] <=> Adenosine 3',5'-bisphosphate + Acyl-carrier protein (R01625, EC 2.7.8.7). Catalysed by holo-[acyl-carrier protein] synthase: acpS (RER_38720), RER_43070; enterobactin synthetase component D / holo-[acyl-carrier protein] synthase: RER_26380.
* Acyl-carrier protein <=> Pantetheine 4'-phosphate. Acyl-carrier protein + H2O <=> Pantetheine 4'-phosphate + Apo-[acyl-carrier protein] (R01623, EC 3.1.4.14). Catalysed by [acyl-carrier-protein] phosphodiesterase: RER_26370.
* Pantetheine 4'-phosphate <=> Dephospho-CoA. Dephospho-CoA + H2O <=> Pantetheine 4'-phosphate + AMP (R03036, EC 3.6.1.9). Catalysed by nucleoside triphosphate diphosphatase: RER_43000.
* Hexadecanoyl-[acp] <=> Hexadecenoyl-[acyl-carrier protein]. Hexadecanoyl-[acp] + 2 Reduced ferredoxin + Oxygen + 2 H+ <=> Hexadecenoyl-[acyl-carrier protein] + 2 Oxidized ferredoxin + 2 H2O (R08161, EC 1.14.19.2). Catalysed by acyl-[acyl-carrier protein] desaturase: desA1 (RER_47900).
* Hexadecanoyl-[acp] <=> Palmitoyl-CoA. Hexadecanoyl-[acp] + CoA <=> Palmitoyl-CoA + Acyl-carrier protein (R10700, EC 2.3.1.-). Catalysed by fatty acid synthase, bacteria type: fas1.
* Malonyl-CoA <=> 3-Hydroxyhexadeca-4,6,8,10,12,14-hexaenoyl-[acp]. 8 Malonyl-CoA + 7 NADPH + 7 H+ + Acyl-carrier protein <=> 3-Hydroxyhexadeca-4,6,8,10,12,14-hexaenoyl-[acp] + 8 CoA + 8 CO2 + 6 H2O + 7 NADP+ (R11435). Catalysed by enediyne polyketide synthase: RER_03770.
* Acetoacetyl-CoA <=> Acetoacetate. Succinyl-CoA + Acetoacetate <=> Succinate + Acetoacetyl-CoA (R00410, EC 2.8.3.5). Catalysed by 3-oxoacid CoA-transferase subunit A: RER_12090, RER_18350, pcaI (RER_52850); 3-oxoacid CoA-transferase subunit B: RER_12080, RER_18360, pcaJ (RER_52840).
* Acetoacetyl-CoA <=> (S)-3-Hydroxybutanoyl-CoA. (S)-3-Hydroxybutanoyl-CoA + NADP+ <=> Acetoacetyl-CoA + NADPH + H+ (R01976, EC 1.1.1.157). Catalysed by 3-hydroxybutyryl-CoA dehydrogenase: hbd, paaC.
* (S)-3-Hydroxybutanoyl-CoA <=> (R)-3-Hydroxybutanoyl-CoA (R03276, EC 5.1.2.3). Catalysed by 3-hydroxyacyl-CoA dehydrogenase / enoyl-CoA hydratase / 3-hydroxybutyryl-CoA epimerase: fadB.
* (R)-3-Hydroxybutanoyl-CoA <=> Poly-beta-hydroxybutyrate. n (R)-3-Hydroxybutanoyl-CoA <=> Poly-beta-hydroxybutyrate + n CoA (R04254, EC 2.3.1.304). Catalysed by poly[(R)-3-hydroxyalkanoate] polymerase subunit PhaC: RER_48680.
* 3-Oxopropanoate <=> beta-Alanine. beta-Alanine + 2-Oxoglutarate <=> 3-Oxopropanoate + L-Glutamate (R00908, EC 2.6.1.19). Catalysed by 4-aminobutyrate aminotransferase / (S)-3-amino-2-methylpropionate transaminase / 5-aminovalerate transaminase: gabT.
* Propanoyl-CoA <=> Propanoyl phosphate. Propanoyl-CoA + Orthophosphate <=> Propanoyl phosphate + CoA (R00921, EC 2.3.1.8). Catalysed by phosphate acetyltransferase: pta.
* Propanoyl-CoA <=> 2-Methylacetoacetyl-CoA. Propanoyl-CoA + Acetyl-CoA <=> CoA + 2-Methylacetoacetyl-CoA (R00927, EC 2.3.1.16). Catalysed by acetyl-CoA acyltransferase: RER_08940, RER_09250, RER_51030, RER_54820, RER_pREC1-00660, RER_01420, RER_07830, RER_14210, fadA, RER_49130, RER_49220, RER_51010, RER_51940, RER_56240, RER_pREC1-00720.
* Propanoyl-CoA <=> Enzyme N6-(S-propyldihydrolipoyl)lysine. Propanoyl-CoA + Enzyme N6-(dihydrolipoyl)lysine <=> CoA + Enzyme N6-(S-propyldihydrolipoyl)lysine (R10998, EC 2.3.1.168). Catalysed by 2-oxoisovalerate dehydrogenase E2 component (dihydrolipoyl transacylase): RER_39940, RER_59840.
* 2-Chloro-3-oxoadipate <=> 2,5-Dichloro-4-oxohex-2-enedioate. 2,5-Dichloro-4-oxohex-2-enedioate + 2 NADH + 2 H+ <=> 2-Chloro-3-oxoadipate + Hydrochloric acid + 2 NAD+ (R06848, EC 1.3.1.32). Catalysed by maleylacetate reductase: macA (RER_08770).
* 2,5-Dichloro-4-oxohex-2-enedioate <=> 2,5-Dichloro-carboxymethylenebut-2-en-4-olide. 2,5-Dichloro-carboxymethylenebut-2-en-4-olide + H2O <=> 2,5-Dichloro-4-oxohex-2-enedioate (R06835, EC 3.1.1.45). Catalysed by carboxymethylenebutenolidase: RER_52940, RER_54620.
* Fumarate <=> L-Aspartate. L-Aspartate <=> Fumarate + Ammonia (R00490, EC 4.3.1.1). Catalysed by aspartate ammonia-lyase: aspA (RER_56380).
* L-Glutamate <=> L-Glutamine. L-Glutamine + H2O <=> L-Glutamate + Ammonia (R00256, EC 3.5.1.2, 6.3.5.5). Catalysed by glutaminase: glsA (RER_28350); carbamoyl-phosphate synthase large subunit: carB; carbamoyl-phosphate synthase small subunit: carA; phosphoribosylformylglycinamidine synthase subunit PurQ / glutaminase: purQ.
* L-Glutamate <=> D-Glutamate (R00260, EC 5.1.1.3). Catalysed by glutamate racemase: murI (RER_17710).
* 2-Oxoglutarate <=> L-Glutamate. 2 L-Glutamate + NADP+ <=> L-Glutamine + 2-Oxoglutarate + NADPH + H+ (R00114, EC 1.4.1.13). Catalysed by glutamate synthase (NADPH) large chain: gltB, RER_56700; glutamate synthase (NADPH) small chain: gltD.
* L-Glutamate <=> (S)-1-Pyrroline-5-carboxylate. (S)-1-Pyrroline-5-carboxylate + NAD+ + 2 H2O <=> L-Glutamate + NADH + H+ (R00707, EC 1.2.1.88). Catalysed by 1-pyrroline-5-carboxylate dehydrogenase: RER_47040.
* 2-Oxoglutarate <=> L-Glutamate. L-Glutamate + NAD+ + H2O <=> 2-Oxoglutarate + Ammonia + NADH + H+ (R00243, EC 1.4.1.2). Catalysed by glutamate dehydrogenase: RER_05800, gdh (RER_38310), gdh (RER_51250).
* (4R)-4-Hydroxy-2-oxoglutarate <=> L-erythro-4-Hydroxyglutamate. L-erythro-4-Hydroxyglutamate + 2-Oxoglutarate <=> (4R)-4-Hydroxy-2-oxoglutarate + L-Glutamate (R05052, EC 2.6.1.1). Catalysed by aspartate aminotransferase: RER_03070.
* L-erythro-4-Hydroxyglutamate <=> L-1-Pyrroline-3-hydroxy-5-carboxylate. L-1-Pyrroline-3-hydroxy-5-carboxylate + NAD+ + 2 H2O <=> L-erythro-4-Hydroxyglutamate + NADH + H+ (R04444, EC 1.2.1.88). Catalysed by 1-pyrroline-5-carboxylate dehydrogenase: RER_47040.
* L-erythro-4-Hydroxyglutamate <=> L-1-Pyrroline-3-hydroxy-5-carboxylate. L-1-Pyrroline-3-hydroxy-5-carboxylate + NADP+ + 2 H2O <=> L-erythro-4-Hydroxyglutamate + NADPH + H+ (R04445, EC 1.2.1.88). Catalysed by 1-pyrroline-5-carboxylate dehydrogenase: RER_47040.
* L-erythro-4-Hydroxyglutamate <=> L-4-Hydroxyglutamate semialdehyde. L-erythro-4-Hydroxyglutamate + NADH + H+ <=> L-4-Hydroxyglutamate semialdehyde + NAD+ + H2O (R05051, EC 1.2.1.88). Catalysed by 1-pyrroline-5-carboxylate dehydrogenase: RER_47040.
* Glyoxylate <=> Glycolate. Glycolate + Acceptor <=> Glyoxylate + Reduced acceptor (R00476, EC 1.1.99.14). Catalysed by glycolate dehydrogenase FAD-linked subunit: RER_00220, RER_12380, RER_27890, RER_41000, RER_51320.
* Pyridoxine <=> Pyridoxine phosphate. ATP + Pyridoxine <=> ADP + Pyridoxine phosphate (R01909, EC 2.7.1.35). Catalysed by pyridoxine kinase: thiD (RER_32350).
* Hydroxypyruvate <=> 2-Hydroxy-3-oxopropanoate (R01394, EC 5.3.1.22). Catalysed by hydroxypyruvate isomerase: hyi (RER_20310).
* Glycine <=> L-Threonine. L-Threonine <=> Glycine + Acetaldehyde (R00751, EC 4.1.2.48). Catalysed by threonine aldolase: RER_56170.
* L-Aspartate <=> D-Aspartate (R00491, EC 5.1.1.13). Catalysed by aspartate racemase: RER_54750.
* (S)-Lactate <=> Acetate. (S)-Lactate + Oxygen <=> Acetate + CO2 + H2O (R00319, EC 1.13.12.4). Catalysed by lactate 2-monooxygenase: RER_02640.
* Acetate <=> Acetyl adenylate. ATP + Acetate <=> Diphosphate + Acetyl adenylate (R00316, EC 6.2.1.1). Catalysed by acetyl-CoA synthetase: acs, RER_25580, RER_57420.
* Acetyl adenylate <=> Acetyl-CoA. Acetyl adenylate + CoA <=> AMP + Acetyl-CoA (R00236, EC 6.2.1.1). Catalysed by acetyl-CoA synthetase: acs, RER_25580, RER_57420.
* Acetaldehyde <=> Acetate. Acetaldehyde + NAD+ + H2O <=> Acetate + NADH + H+ (R00710, EC 1.2.1.3). Catalysed by aldehyde dehydrogenase (NAD+): RER_05180, RER_07880, RER_08320, RER_08350, RER_11020, RER_33820, RER_49300, RER_57290, RER_pREL1-02580.
* Acetaldehyde <=> Acetate. Acetaldehyde + NADP+ + H2O <=> Acetate + NADPH + H+ (R00711, EC 1.2.1.-). Catalysed by aldehyde dehydrogenase: RER_18100.
* Acetyl phosphate <=> Acetate. Acetyl phosphate + H2O <=> Acetate + Orthophosphate (R00317, EC 3.6.1.7). Catalysed by acylphosphatase: acyP (RER_24360).
* Pyruvate <=> Acetyl-CoA. Pyruvate + CoA + NAD+ <=> Acetyl-CoA + CO2 + NADH + H+ (R00209, EC 1.2.1.104). Catalysed by pyruvate dehydrogenase E1 component: RER_00600, aceE (RER_36700); dihydrolipoyl dehydrogenase: lpd; pyruvate dehydrogenase E2 component (dihydrolipoyllysine-residue acetyltransferase): RER_36170, acoC (RER_45950).
* Pyruvate <=> (S)-Lactate. (S)-Lactate + NAD+ <=> Pyruvate + NADH + H+ (R00703, EC 1.1.1.27). Catalysed by L-lactate dehydrogenase: ldh (RER_42180).
* Pyruvate <=> L-Cysteine. L-Cysteine + H2O <=> Hydrogen sulfide + Pyruvate + Ammonia (R00782, EC 4.4.1.1, 4.4.1.28). Catalysed by cystathionine gamma-lyase: RER_24150; L-cysteine desulfidase: RER_16760.
* L-Cystine <=> Thiocysteine. L-Cystine + H2O <=> Pyruvate + Ammonia + Thiocysteine (R02408, EC 4.4.1.1). Catalysed by cystathionine gamma-lyase: RER_24150.
* L-Cysteate <=> 3-Sulfopyruvate. L-Cysteate + 2-Oxoglutarate <=> 3-Sulfopyruvate + L-Glutamate (R02433, EC 2.6.1.1). Catalysed by aspartate aminotransferase: RER_03070.
* L-Cysteate <=> Pyruvate. L-Cysteate + H2O <=> Pyruvate + HSO3- + Ammonia (R07634, EC 4.4.1.25). Catalysed by L-cysteate sulfo-lyase: RER_54610.
* D-Alanine <=> D-Alanyl-D-alanine. ATP + 2 D-Alanine <=> ADP + Orthophosphate + D-Alanyl-D-alanine (R01150, EC 6.3.2.4). Catalysed by D-alanine-D-alanine ligase: ddl (RER_24160).
* Pyruvate <=> Mercaptopyruvate. Mercaptopyruvate + Thioredoxin <=> Hydrogen sulfide + Pyruvate + Thioredoxin disulfide (R03105, EC 2.8.1.2). Catalysed by thiosulfate/3-mercaptopyruvate sulfurtransferase: RER_21240, RER_36410, RER_39860, RER_48100.
* Pyruvate <=> Acetate. Pyruvate + Ubiquinone + H2O <=> Acetate + Ubiquinol + CO2 (R03145, EC 1.2.5.1). Catalysed by pyruvate dehydrogenase (quinone): poxB (RER_35280).
* 3-Sulfinylpyruvate <=> 3-Sulfino-L-alanine. 3-Sulfino-L-alanine + 2-Oxoglutarate <=> 3-Sulfinylpyruvate + L-Glutamate (R02619, EC 2.6.1.1). Catalysed by aspartate aminotransferase: RER_03070.
* L-Cysteine + [Enzyme]-cysteine <=> [Enzyme]-S-sulfanylcysteine. [Enzyme]-cysteine + L-Cysteine <=> [Enzyme]-S-sulfanylcysteine + L-Alanine (R07460, EC 2.8.1.7). Catalysed by cysteine desulfurase: iscS (RER_23770).
* 3-Sulfino-L-alanine <=> Hypotaurine. 3-Sulfino-L-alanine <=> Hypotaurine + CO2 (R02466, EC 4.1.1.15). Catalysed by glutamate decarboxylase: RER_35380.
* Taurine <=> L-Cysteate. L-Cysteate <=> Taurine + CO2 (R01682, EC 4.1.1.15). Catalysed by glutamate decarboxylase: RER_35380.
* Mercaptopyruvate <=> L-Cysteine. L-Cysteine + 2-Oxoglutarate <=> Mercaptopyruvate + Glutamate (R00896, EC 2.6.1.1). Catalysed by aspartate aminotransferase: RER_03070.
* Phosphoenolpyruvate <=> Pyruvate. Nucleoside triphosphate + Pyruvate <=> NDP + Phosphoenolpyruvate (R02320, EC 2.7.1.40). Catalysed by pyruvate kinase: pyk.
* Phosphoenolpyruvate <=> Enolpyruvoyl-2-diphospho-5'-guanosine. Phosphoenolpyruvate + GTP <=> Enolpyruvoyl-2-diphospho-5'-guanosine + Diphosphate (R12646, EC 2.7.7.105). Catalysed by 2-phospho-L-lactate/phosphoenolpyruvate guanylyltransferase: RER_24130.
* Enolpyruvoyl-2-diphospho-5'-guanosine <=> Dehydro coenzyme F420-0. Enolpyruvoyl-2-diphospho-5'-guanosine + 7,8-Didemethyl-8-hydroxy-5-deazariboflavin <=> GMP + Dehydro coenzyme F420-0 (R12648, EC 2.7.8.28). Catalysed by LPPG:FO 2-phospho-L-lactate transferase: fbiA.
* Dehydro coenzyme F420-0 <=> Coenzyme F420-0. Coenzyme F420-0 + FMN <=> Dehydro coenzyme F420-0 + Reduced FMN (R12720, EC 1.3.8.17). Catalysed by dehydro coenzyme F420 reductase / coenzyme F420-0:L-glutamate ligase / coenzyme F420-1:gamma-L-glutamate ligase: fbiB.
* Oxaloacetate <=> L-Aspartate. L-Aspartate + H2O + Oxygen <=> Oxaloacetate + Ammonia + Hydrogen peroxide (R00357, EC 1.4.3.16). Catalysed by L-aspartate oxidase: nadB.
* 2-Oxoglutarate <=> Succinyl-CoA. 2-Oxoglutarate + CoA + NAD+ <=> Succinyl-CoA + CO2 + NADH + H+ (R08549, EC 1.2.1.105). Catalysed by dihydrolipoyl dehydrogenase: lpd; multifunctional 2-oxoglutarate metabolism enzyme: sucA.
* D-Glutamate <=> D-Glutamine. D-Glutamine + H2O <=> D-Glutamate + Ammonia (R01579, EC 3.5.1.2). Catalysed by glutaminase: glsA; phosphoribosylformylglycinamidine synthase subunit PurQ / glutaminase: purQ.
* (3S)-Citramalyl-CoA <=> (S)-2-Methylmalate. Succinyl-CoA + (S)-2-Methylmalate <=> Succinate + (3S)-Citramalyl-CoA (R03154, EC 2.8.3.22). Catalysed by itaconate CoA-transferase: RER_52090.
* Lanosterol <=> 4,4-Dimethyl-5alpha-cholesta-8,14,24-trien-3beta-ol. Lanosterol + 6 Reduced ferredoxin + 6 H+ + 3 Oxygen <=> 4,4-Dimethyl-5alpha-cholesta-8,14,24-trien-3beta-ol + Formate + 6 Oxidized ferredoxin + 4 H2O (R12323, EC 1.14.15.36). Catalysed by sterol 14alpha-demethylase: cyp51.
* Succinate semialdehyde <=> 2,4-Dihydroxyhept-2-enedioate. Succinate semialdehyde + Pyruvate <=> 2,4-Dihydroxyhept-2-enedioate (R01647, EC 4.1.2.52). Catalysed by 4-hydroxy-2-oxoheptanedioate aldolase: RER_05190, hpaI (RER_10640).
* 2-Methylpropanoyl-CoA <=> 2-Methylprop-2-enoyl-CoA. 2-Methylpropanoyl-CoA + Acceptor <=> 2-Methylprop-2-enoyl-CoA + Reduced acceptor (R02661, EC 1.3.8.5, 1.3.8.7). Catalysed by acyl-CoA dehydrogenase: fadE, RER_04180, RER_23000, RER_26180, RER_43050, RER_49260, RER_52420, RER_54890; short-chain 2-methylacyl-CoA dehydrogenase: fadE (RER_18320).
* 2-Methylprop-2-enoyl-CoA <=> (S)-3-Hydroxyisobutyryl-CoA. 2-Methylprop-2-enoyl-CoA + H2O <=> (S)-3-Hydroxyisobutyryl-CoA (R04224, EC 4.2.1.17). Catalysed by enoyl-CoA hydratase: RER_23640, echA; 3-hydroxyacyl-CoA dehydrogenase / enoyl-CoA hydratase / 3-hydroxybutyryl-CoA epimerase: fadB.
* (S)-3-Hydroxyisobutyrate <=> (S)-Methylmalonate semialdehyde. (S)-3-Hydroxyisobutyrate + NAD+ <=> (S)-Methylmalonate semialdehyde + NADH + H+ (R05066, EC 1.1.1.31). Catalysed by 3-hydroxyisobutyrate dehydrogenase: RER_08370, mmsB (RER_39520).
* (S)-Methylmalonate semialdehyde <=> Propanoyl-CoA. (S)-Methylmalonate semialdehyde + CoA + NAD+ <=> Propanoyl-CoA + CO2 + NADH + H+ (R00935, EC 1.2.1.27). Catalysed by malonate-semialdehyde dehydrogenase (acetylating) / methylmalonate-semialdehyde dehydrogenase: mmsA.
* (S)-Methylmalonate semialdehyde <=> Methylmalonate. (S)-Methylmalonate semialdehyde + NAD+ + H2O <=> Methylmalonate + NADH + H+ (R03869, EC 1.2.1.3). Catalysed by aldehyde dehydrogenase (NAD+): RER_05180, RER_07880, RER_08320, RER_08350, RER_11020, RER_33820, RER_49300, RER_57290, RER_pREL1-02580.
* (S)-Methylmalonate semialdehyde <=> L-3-Aminoisobutanoate. L-3-Aminoisobutanoate + 2-Oxoglutarate <=> (S)-Methylmalonate semialdehyde + L-Glutamate (R04188, EC 2.6.1.22). Catalysed by 4-aminobutyrate aminotransferase / (S)-3-amino-2-methylpropionate transaminase / 5-aminovalerate transaminase: gabT.
* 2-Methylpropanoyl-CoA <=> [Dihydrolipoyllysine-residue (2-methylpropanoyl)transferase] S-(2-methylpropanoyl)dihydrolipoyllysine. 2-Methylpropanoyl-CoA + Enzyme N6-(dihydrolipoyl)lysine <=> CoA + [Dihydrolipoyllysine-residue (2-methylpropanoyl)transferase] S-(2-methylpropanoyl)dihydrolipoyllysine (R02662, EC 2.3.1.168). Catalysed by 2-oxoisovalerate dehydrogenase E2 component (dihydrolipoyl transacylase): RER_39940, RER_59840.
* D-Phenylalanine <=> Phenylpyruvate. D-Phenylalanine + H2O + Quinone <=> Phenylpyruvate + Ammonia + Hydroquinone (R01374, EC 1.4.5.1). Catalysed by D-amino-acid dehydrogenase: RER_15220.
* Phenylpyruvate <=> 2-Hydroxyphenylacetate. Phenylpyruvate + Oxygen <=> 2-Hydroxyphenylacetate + CO2 (R01372, EC 1.13.11.27). Catalysed by 4-hydroxyphenylpyruvate dioxygenase: hpd.
* 2-Phenylacetamide <=> Phenylacetic acid. 2-Phenylacetamide + H2O <=> Phenylacetic acid + Ammonia (R02540, EC 3.5.1.4). Catalysed by amidase: RER_01470, amiE (RER_04920), RER_37290, RER_38670, RER_42510, RER_50000, RER_57110, RER_57950, RER_58950, amdA (RER_59230).
* Phenylacetic acid <=> Phenylacetaldehyde. Phenylacetaldehyde + NAD+ + H2O <=> Phenylacetic acid + NADH + H+ (R02536, EC 1.2.1.39). Catalysed by phenylacetaldehyde dehydrogenase: RER_08450, RER_18200.
* Maleylpyruvate <=> 3-Fumarylpyruvate (R03868, EC 5.2.1.4). Catalysed by maleylpyruvate isomerase: RER_22110.
* L-Phenylalanine <=> 2-Phenylacetamide. L-Phenylalanine + Oxygen <=> 2-Phenylacetamide + CO2 (R00698, EC 1.11.1.21). Catalysed by catalase-peroxidase: katG (RER_12250).
* 4-Hydroxyphenylacetaldehyde <=> 4-Hydroxyphenylacetate. 4-Hydroxyphenylacetaldehyde + NAD+ + H2O <=> 4-Hydroxyphenylacetate + NADH + H+ (R02695, EC 1.2.1.39). Catalysed by phenylacetaldehyde dehydrogenase: RER_08450, RER_18200.
* 4-Hydroxyphenylacetate <=> 3,4-Dihydroxyphenylacetate. 4-Hydroxyphenylacetate + Oxygen + NADH + H+ <=> 3,4-Dihydroxyphenylacetate + NAD+ + H2O (R02698, EC 1.14.14.9). Catalysed by 4-hydroxyphenylacetate 3-monooxygenase: RER_54270.
* Mandelonitrile <=> Prunasin. Prunasin + H2O <=> Mandelonitrile + D-Glucose (R02558, EC 3.2.1.21). Catalysed by beta-glucosidase: bglB (RER_38110); beta-glucosidase: bgl (RER_28610), RER_34550.
* Prunasin <=> Amygdalin. Prunasin + D-Glucose <=> Amygdalin + H2O (R02985, EC 3.2.1.21). Catalysed by beta-glucosidase: bglB; beta-glucosidase: bgl, RER_34550.
* Quercetin <=> Isoquercitrin. Isoquercitrin + H2O <=> Quercetin + beta-D-Glucose (R13065, EC 3.2.1.21). Catalysed by beta-glucosidase: bglB; beta-glucosidase: bgl, RER_34550.
* Ferulate <=> Feruloyl-CoA. Ferulate + CoA + ATP <=> Feruloyl-CoA + Products of ATP breakdown (R05744, EC 6.2.1.34). Catalysed by trans-feruloyl-CoA synthase: RER_59160.
* 4-Coumaryl alcohol <=> p-Hydroxyphenyl lignin (R04007, EC 1.11.1.21). Catalysed by catalase-peroxidase: katG.
* Coniferyl alcohol <=> Guaiacyl lignin (R02596, EC 1.11.1.21). Catalysed by catalase-peroxidase: katG.
* Sinapyl alcohol <=> Syringyl lignin (R03919, EC 1.11.1.21). Catalysed by catalase-peroxidase: katG.
* Itaconate <=> Itaconyl-CoA. ATP + Itaconate + CoA <=> ADP + Orthophosphate + Itaconyl-CoA (R02404, EC 6.2.1.5). Catalysed by succinyl-CoA synthetase alpha subunit: sucD; succinyl-CoA synthetase beta subunit: sucC.
* Itaconate <=> Itaconyl-CoA. Succinyl-CoA + Itaconate <=> Succinate + Itaconyl-CoA (R02407, EC 2.8.3.-). Catalysed by itaconate CoA-transferase: RER_52090.
* 2-Aminomuconate <=> gamma-Oxalocrotonate. 2-Aminomuconate + H2O <=> gamma-Oxalocrotonate + Ammonia (R03887, EC 3.5.99.5). Catalysed by 2-aminomuconate deaminase: RER_04720, RER_59350.
* 2-Deoxy-5-keto-D-gluconic acid 6-phosphate <=> 2-Deoxy-5-keto-D-gluconic acid. 2-Deoxy-5-keto-D-gluconic acid + ATP <=> 2-Deoxy-5-keto-D-gluconic acid 6-phosphate + ADP (R05661, EC 2.7.1.92). Catalysed by 5-dehydro-2-deoxygluconokinase: iolC (RER_20210).
* D-Fructose 6-phosphate <=> D-Fructose 1,6-bisphosphate. Diphosphate + D-Fructose 6-phosphate <=> Orthophosphate + D-Fructose 1,6-bisphosphate (R00764, EC 2.7.1.90). Catalysed by ATP-dependent phosphofructokinase / diphosphate-dependent phosphofructokinase: RER_23890.
* GTP <=> GMP. GTP + H2O <=> GMP + Diphosphate (R00426, EC 3.6.1.9). Catalysed by nucleoside triphosphate diphosphatase: RER_43000.
* GTP <=> Guanosine 3'-diphosphate 5'-triphosphate. ATP + GTP <=> AMP + Guanosine 3'-diphosphate 5'-triphosphate (R00429, EC 2.7.6.5). Catalysed by GTP diphosphokinase / guanosine-3',5'-bis(diphosphate) 3'-diphosphatase: relA (RER_29310); GTP pyrophosphokinase: RER_18280.
* Guanosine 3'-diphosphate 5'-triphosphate <=> Guanosine 3',5'-bis(diphosphate). Guanosine 3'-diphosphate 5'-triphosphate + H2O <=> Guanosine 3',5'-bis(diphosphate) + Orthophosphate (R03409, EC 3.6.1.11, 3.6.1.40). Catalysed by exopolyphosphatase / guanosine-5'-triphosphate,3'-diphosphate pyrophosphatase: RER_16240, RER_42800.
* Guanosine 3',5'-bis(diphosphate) <=> GDP. Guanosine 3',5'-bis(diphosphate) + H2O <=> GDP + Diphosphate (R00336, EC 3.1.7.2). Catalysed by GTP diphosphokinase / guanosine-3',5'-bis(diphosphate) 3'-diphosphatase: relA.
* GDP <=> GTP. GTP + Pyruvate <=> GDP + Phosphoenolpyruvate (R00430, EC 2.7.1.40). Catalysed by pyruvate kinase: pyk.
* GTP <=> 3',5'-Cyclic GMP. GTP <=> 3',5'-Cyclic GMP + Diphosphate (R00434, EC 4.6.1.1). Catalysed by adenylate cyclase: RER_10750, cya (RER_14860), RER_50570.
* Guanosine <=> Guanine. Guanosine + H2O <=> Guanine + D-Ribose (R01677, EC 3.2.2.1). Catalysed by purine nucleosidase: RER_30920.
* Guanine <=> GMP. GMP + Diphosphate <=> Guanine + 5-Phospho-alpha-D-ribose 1-diphosphate (R01229, EC 2.4.2.8). Catalysed by hypoxanthine phosphoribosyltransferase: hpt (RER_06210).
* Xanthosine <=> Xanthine. Xanthosine + H2O <=> Xanthine + D-Ribose (R02143, EC 3.2.2.1). Catalysed by purine nucleosidase: RER_30920.
* Xanthine <=> Xanthosine 5'-phosphate. Xanthosine 5'-phosphate + Diphosphate <=> Xanthine + 5-Phospho-alpha-D-ribose 1-diphosphate (R02142, EC 2.4.2.8). Catalysed by hypoxanthine phosphoribosyltransferase: hpt.
* Xanthosine 5'-phosphate <=> Xanthosine. Xanthosine 5'-phosphate + H2O <=> Xanthosine + Orthophosphate (R02719, EC 3.1.3.5). Catalysed by 5'-nucleotidase: RER_03120, RER_14290; 5'-nucleotidase: nagD.
* Xanthosine <=> Xanthine. Xanthosine + Orthophosphate <=> Xanthine + alpha-D-Ribose 1-phosphate (R02297, EC 2.4.2.1). Catalysed by purine-nucleoside phosphorylase: punA.
* dGTP <=> dGMP. dGTP + H2O <=> dGMP + Diphosphate (R01855, EC 3.6.1.-). Catalysed by XTP/dITP diphosphohydrolase: RER_38780.
* dGTP <=> Deoxyguanosine. dGTP + H2O <=> Deoxyguanosine + Triphosphate (R01856, EC 3.1.5.1). Catalysed by dGTPase: dgt (RER_37000).
* Deoxyguanosine <=> dGMP. dGMP + H2O <=> Deoxyguanosine + Orthophosphate (R01968, EC 3.1.3.5). Catalysed by 5'-nucleotidase: RER_03120, RER_14290; 5'-nucleotidase: nagD.
* Deoxyguanosine <=> Guanine. Deoxyguanosine + Orthophosphate <=> Guanine + 2-Deoxy-D-ribose 1-phosphate (R01969, EC 2.4.2.1). Catalysed by purine-nucleoside phosphorylase: punA.
* Dihydrofolate <=> Folate. Dihydrofolate + NAD+ <=> Folate + NADH + H+ (R02235, EC 1.5.1.3). Catalysed by dihydrofolate reductase: folA.
* Folate <=> Tetrahydrofolate. Tetrahydrofolate + 2 NAD+ <=> Folate + 2 NADH + 2 H+ (R00937, EC 1.5.1.3). Catalysed by dihydrofolate reductase: folA.
* Tetrahydrofolate <=> 10-Formyltetrahydrofolate. 10-Formyltetrahydrofolate + H2O <=> Formate + Tetrahydrofolate (R00944, EC 3.5.1.10). Catalysed by formyltetrahydrofolate deformylase: purU (RER_15920).
* Folinic acid <=> 5,10-Methenyltetrahydrofolate. ATP + Folinic acid + H+ <=> ADP + Orthophosphate + 5,10-Methenyltetrahydrofolate (R02301, EC 6.3.3.2). Catalysed by 5-formyltetrahydrofolate cyclo-ligase: RER_43900.

This pathway is Metabolic pathways - Rhodococcus erythropolis PR4.
KEGG pathway rer01100
